Pentose phosphate pathway in an organism or community that the file does not name
Subsystem of lane122s000518_bin.1.p (franciscozorrilla/soil_auxo), a genome-scale metabolic model of an organism or community that the file does not name. It holds 8 reactions and 6 genes.
The model file names no subsystems; reactions are grouped by the subsystem or pathway that their identifiers have in BiGG, VMH, KEGG or MetaCyc, so a group may be only a fragment of its pathway.

- 2-Dehydro-3-deoxy-D-gluconate 6-phosphate → Glyceraldehyde 3-phosphate + Pyruvate in the cytosol. 2-dehydro-3-deoxy-phosphogluconate aldolase (EC 4.1.2.14, 4.1.2.55), encoded by NODE_24_length_44789_cov_149_077831_11.
- Glyceraldehyde 3-phosphate + Sedoheptulose 7-phosphate ⇌ D-Erythrose 4-phosphate + D-Fructose 6-phosphate in the cytosol. Transaldolase (EC 2.2.1.2), no gene assigned.
- D-Erythrose 4-phosphate + D-Xylulose 5-phosphate ⇌ D-Fructose 6-phosphate + Glyceraldehyde 3-phosphate in the cytosol. Transketolase (EC 2.2.1.1), no gene assigned.
- Alpha-D-Ribose 5-phosphate + D-Xylulose 5-phosphate ⇌ Glyceraldehyde 3-phosphate + Sedoheptulose 7-phosphate in the cytosol. Transketolase (EC 2.2.1.1), no gene assigned.
- D-Glucose 6-phosphate + NADP+ ⇌ 6-phospho-D-glucono-1,5-lactone + H+ + NADPH in the cytosol. Glucose 6-phosphate dehydrogenase (EC 1.1.1.363, 1.1.1.49), encoded by NODE_1_length_588375_cov_128_804852_483.
- 6-phospho-D-glucono-1,5-lactone + H2O → 6-Phospho-D-gluconate + H+ in the cytosol. 6-phosphogluconolactonase (EC 3.1.1.31), encoded by NODE_12_length_177229_cov_134_283711_2.
- 6-Phospho-D-gluconate + NADP+ → CO2 + NADPH + D-Ribulose 5-phosphate in the cytosol. Phosphogluconate dehydrogenase (EC 1.1.1.351, 1.1.1.44), encoded by NODE_1_length_588375_cov_128_804852_309.
- Alpha-D-Ribose 5-phosphate ⇌ D-Ribulose 5-phosphate in the cytosol. Ribose-5-phosphate isomerase (EC 5.3.1.6), encoded by NODE_10_length_183743_cov_134_792825_142 or NODE_14_length_144254_cov_135_226811_90.

Genes: NODE_24_length_44789_cov_149_077831_11, NODE_1_length_588375_cov_128_804852_483, NODE_1_length_588375_cov_128_804852_309, NODE_12_length_177229_cov_134_283711_2, NODE_10_length_183743_cov_134_792825_142, NODE_14_length_144254_cov_135_226811_90